Ubiquinone and other terpenoid-quinone biosynthesis in Helicobacter pylori Puno135
Subsystem of Path2Models BMID000000142771, a genome-scale metabolic model of Helicobacter pylori Puno135. It holds 9 reactions and 5 genes.
The model assigns no subsystems; reactions are grouped by the KEGG pathway of their KEGG reaction, so a group may be only a fragment of its pathway. Arrows are two-way because the pipeline did not curate directions.

- H(+) + 4-Hydroxy-3-polyprenylbenzoate <-> CO(2) + 2-Polyprenylphenol in the intracellular. 4-hydroxy-3-polyprenylbenzoate carboxy-lyase (EC 4.1.1.-), encoded by HPPN135_05365 or HPPN135_07470.
- H(+) + 4-hydroxy-3-octaprenylbenzoate <-> CO(2) + 2-octaprenylphenol in the intracellular. 3-octaprenyl-4-hydroxybenzoate carboxy-lyase (EC 4.1.1.-), encoded by HPPN135_05365 or HPPN135_07470.
- H(+) + Phylloquinone + S-adenosyl-L-homocysteine <-> S-adenosyl-L-methionine + demethylphylloquinone in the intracellular. R06859 (EC 2.1.1.163), encoded by HPPN135_07510.
- H(+) + S-adenosyl-L-homocysteine + Menaquinone <-> S-adenosyl-L-methionine + 2-Demethylmenaquinone in the intracellular. S-adenosyl-L-methione:demethylmenaquinone methyltransferase (EC 2.1.1.163), encoded by HPPN135_07510.
- S-adenosyl-L-homocysteine + 2-Polyprenyl-3-methyl-6-methoxy-1,4-benzoquinone <-> S-adenosyl-L-methionine + 2-Polyprenyl-6-methoxy-1,4-benzoquinone in the intracellular. R08774 (EC 2.1.1.201), encoded by HPPN135_07510.
- H(+) + S-adenosyl-L-homocysteine + 2-Octaprenyl-3-methyl-6-methoxy-1,4-benzoquinone <-> S-adenosyl-L-methionine + 6-methoxy-2-octaprenyl-1,4-benzoquinone in the intracellular. methyltransferase (EC 2.1.1.163, 2.1.1.201), encoded by HPPN135_07510.
- 2-oxoglutarate + L-tyrosine zwitterion <-> 3-(4-hydroxyphenyl)pyruvate + L-glutamate in the intracellular. L-tyrosine:2-oxoglutarate aminotransferase (EC 2.6.1.1, 2.6.1.5, 2.6.1.57, 2.6.1.9), encoded by HPPN135_03310.
- H(+) + diphosphate(3-) + 4-Hydroxy-3-polyprenylbenzoate <-> 4-hydroxybenzoate + all-trans-Polyprenyl diphosphate in the intracellular. Polyisopentenylpyrolinate:4-hydroxybenzoate nonaprenyltransferase (EC 2.5.1.-, 2.5.1.39), encoded by HPPN135_06955.
- 4-hydroxybenzoate + all-trans-Octaprenyl diphosphate <-> diphosphate(3-) + 4-hydroxy-3-octaprenylbenzoate in the intracellular. all-trans-octaprenyl-diphosphate:4-hydroxybenzoate 3-octaprenyltransferase (EC 2.5.1.-, 2.5.1.39), encoded by HPPN135_06955.